KBase model GCF_001277995.1: Nitrogen metabolism
Organism: Corynebacterium deserti GIMN1.010
3 reactions and 2 genes.
The model file names no subsystems; reactions are grouped by the subsystem or pathway that their identifiers have in BiGG, VMH, KEGG or MetaCyc, so a group may be only a fragment of its pathway.

1. carbonate hydro-lyase (carbon-dioxide-forming), EC 4.2.1.1
   H+ + H2CO3 <-> H2O + CO2  (cytosol)
   Genes: CDES_RS11660

2. nitric oxide, NAD(P)H2:oxygen oxidoreductase, EC 1.14.12.17
   NADH + 2 O2 + 2 NO <-> NAD + H+ + 2 Nitrate  (cytosol)
   Genes: CDES_RS12280

3. nitric oxide, NADPH2:oxygen oxidoreductase, EC 1.14.12.17
   NADPH + 2 O2 + 2 NO <-> NADP + H+ + 2 Nitrate  (cytosol)
   Genes: CDES_RS12280